One subsystem of SRR9219825.asm1 (Gibbons-Lab/2021_microbiome_course_data), a genome-scale metabolic model of an organism or community that the file does not name: 4 reactions and 2 genes.
The model file names no subsystems; reactions are grouped by the subsystem or pathway that their identifiers have in BiGG, VMH, KEGG or MetaCyc, so a group may be only a fragment of its pathway.

1. Hydroxymethylpyrimidine kinase (CTP)
   4-Amino-5-hydroxymethyl-2-methylpyrimidine + CTP => 4-Amino-2-methyl-5-phosphomethylpyrimidine + CDP + H+  (cytosol)
   Genes: k141_51_186
   MetaNetX MNXR143165

2. Hydroxymethylpyrimidine kinase (UTP)
   4-Amino-5-hydroxymethyl-2-methylpyrimidine + UTP => 4-Amino-2-methyl-5-phosphomethylpyrimidine + H+ + UDP  (cytosol)
   Genes: k141_51_186
   MetaNetX MNXR143166

3. Hydroxymethylpyrimidine kinase (GTP)
   4-Amino-5-hydroxymethyl-2-methylpyrimidine + GTP => 4-Amino-2-methyl-5-phosphomethylpyrimidine + GDP + H+  (cytosol)
   Genes: k141_51_186
   MetaNetX MNXR143167

4. Phosphopantothenate-cysteine ligase, EC 6.3.2.5
   D-4'-Phosphopantothenate + CTP + L-Cysteine => N-((R)-4-Phosphopantothenoyl)-L-cysteine + CDP + H+ + Phosphate  (cytosol)
   Genes: k141_20_560
   MetaNetX MNXR103118

Genes: k141_51_186, k141_20_560

Subsystem: Vitamins and Cofactor Biosynthesis